Organism: Mus musculus
Category: Metabolic
Propagated by homology from PW025718

Summary:
A triglyceride (TG, triacylglycerol, TAG, or triacylglyceride) is an ester derived from glycerol and three fatty acids. Triglycerides are the main constituents of body fat in humans and other animals, as well as vegetable fat. They are also present in the blood to enable the bidirectional transference of adipose fat and blood glucose from the liver, and are a major component of human skin oils (Wikipedia). De novo biosynthesis of triglycerides is also known as the phosphatidic acid pathway, and it is mainly associated with the liver and adipose tissue. All membrane-localized enzymes are coloured dark green in the image. First, dihydroxyacetone phosphate (or glycerone phosphate) from glycolysis is used by the cytosolic enzyme glycerol-3-phosphate dehydrogenase [NAD(+)] to synthesize sn-glycerol 3-phosphate. Second, the mitochondrial outer membrane enzyme glycerol-3-phosphate acyltransferase esterifies an acyl-group to the sn-1 position of sn-glycerol 3-phosphate to form 1-acyl-sn-glycerol 3-phosphate (lysophosphatidic acid or LPA). The next three steps are localized to the endoplasmic reticulum membrane. The enzyme 1-acyl-sn-glycerol-3-phosphate acyltransferase converts LPA into phosphatidic acid (1,2-diacyl-sn-glycerol 3-phosphate) by esterifying an acyl-group to the sn-2 position of the glycerol backbone. Next, magnesium-dependent phosphatidate phosphatase catalyzes the conversion of phosphatidic acid into diacylglycerol. Last, the enzyme diacylglycerol O-acyltransferase synthesizes triacylglycerol from diacylglycerol and a fatty acyl-CoA.

Steps:
1. NADH + Dihydroxyacetone phosphate + Hydrogen Ion => NAD + Glycerol 3-phosphate; catalysed by Glycerol-3-phosphate dehydrogenase [NAD(+)], cytoplasmic (Gpd1)
2. Arachidonyl-CoA + Glycerol 3-phosphate => Coenzyme A + LPA(20:4(5Z,8Z,11Z,14Z)/0:0); catalysed by Glycerol-3-phosphate acyltransferase 1, mitochondrial (Gpam)
3. Transport: LPA(20:4(5Z,8Z,11Z,14Z)/0:0) [Mitochondrial Outer Membrane] => LPA(20:4(5Z,8Z,11Z,14Z)/0:0) [Endoplasmic Reticulum Membrane]
4. LPA(20:4(5Z,8Z,11Z,14Z)/0:0) + Erucoyl-CoA => Coenzyme A + PA(20:4(5Z,8Z,11Z,14Z)/22:1(13Z)); catalysed by 1-acyl-sn-glycerol-3-phosphate acyltransferase beta (Agpat2)
5. PA(20:4(5Z,8Z,11Z,14Z)/22:1(13Z)) + Water => DG(20:4(5Z,8Z,11Z,14Z)/22:1(13Z)/0:0) + Phosphate; catalysed by Phosphatidate phosphatase LPIN1 (Lpin1)
6. DG(20:4(5Z,8Z,11Z,14Z)/22:1(13Z)/0:0) + Docosadienoyl-CoA => Coenzyme A + TG(20:4(5Z,8Z,11Z,14Z)/22:1(13Z)/22:2(13Z,16Z)); catalysed by Diacylglycerol O-acyltransferase 1 (Dgat1)

Linked pathways:
Glycolysis via Dihydroxyacetone phosphate

Proteins:
Diacylglycerol O-acyltransferase 1 (Dgat1, Q9Z2A7); Glycerol-3-phosphate acyltransferase 1, mitochondrial (Gpam, Q61586); Phosphatidate phosphatase LPIN1 (Lpin1, Q91ZP3); 1-acyl-sn-glycerol-3-phosphate acyltransferase beta (Agpat2, Q8K3K7); Glycerol-3-phosphate dehydrogenase [NAD(+)], cytoplasmic (Gpd1, P13707)

Metabolites:
Arachidonyl-CoA; Coenzyme A; DG(20:4(5Z,8Z,11Z,14Z)/22:1(13Z)/0:0); Dihydroxyacetone phosphate; Docosadienoyl-CoA; Erucoyl-CoA; Glycerol 3-phosphate; Hydrogen Ion; LPA(20:4(5Z,8Z,11Z,14Z)/0:0); NAD; NADH; PA(20:4(5Z,8Z,11Z,14Z)/22:1(13Z)); Phosphate; TG(20:4(5Z,8Z,11Z,14Z)/22:1(13Z)/22:2(13Z,16Z)); Water

References:
PMID 8944226

Pathway: De Novo Triacylglycerol Biosynthesis TG(20:4(5Z,8Z,11Z,14Z)/22:1(13Z)/22:2(13Z,16Z)) (SMP0068083, PW069093)